Phenylalanine, tyrosine and tryptophan biosynthesis in an organism or community that the file does not name
Subsystem of iNS937 (AdrianoSilva19/Lipid_GEM), a genome-scale metabolic model of an organism or community that the file does not name. It holds 27 reactions and 21 genes.

1. 3-deoxy-7-phosphoheptulonate synthase, EC 2.5.1.54
   D-Erythrose 4-phosphate + H2O + Phosphoenolpyruvate → 2-Dehydro-3-deoxy-D-arabino-heptonate 7-phosphate + Phosphate  (H)
   Genes: NSV4U000081.m.13952

2. 3-dehydroquinate synthase, EC 4.2.3.4
   2-Dehydro-3-deoxy-D-arabino-heptonate 7-phosphate → 3-Dehydroquinate + Phosphate  (H)
   Genes: NSV4U003244.m.19694

3. 3-deydroquinate dehydratase, EC 4.2.1.10
   3-Dehydroquinate ⇌ 3-Dehydroshikimate + H2O  (H)
   Genes: evm.model.NODE_11475_length_219056_cov_29.175604.4

4. Shikimate dehydrogenase, EC 1.1.1.25, 1.1.1.282
   3-Dehydroshikimate + H+ + Nicotinamide adenine dinucleotide phosphate - reduced ⇌ Nicotinamide adenine dinucleotide phosphate + Shikimate  (H)
   Genes: evm.model.NODE_11475_length_219056_cov_29.175604.4

5. Shikimate kinase, EC 2.7.1.71
   ATP + Shikimate → ADP + H+ + Shikimate 5-phosphate  (H)
   Genes: evm.model.NODE_967_length_13219_cov_28.396551.3

6. 3-phosphoshikimate 1-carboxyvinyltransferase, EC 2.5.1.19
   Phosphoenolpyruvate + Shikimate 5-phosphate ⇌ 5-O-(1-Carboxyvinyl)-3-phosphoshikimate + Phosphate  (H)
   Genes: evm.model.NODE_4697_length_27782_cov_28.763479.4

7. Chorismate synthase, EC 4.2.3.5
   5-O-(1-Carboxyvinyl)-3-phosphoshikimate → chorismate + Phosphate  (H)
   Genes: NSV4U004510.m.21557

8. Anthrnailate synthase, EC 4.1.3.27
   chorismate + L-Glutamine → Anthranilate + L-Glutamate + H+ + Pyruvate  (H)
   Genes: NSV4U010068.m.28849 or evm.model.NODE_4354_length_201559_cov_25.978880.27

9. N-(5-Phospho-D-ribosyl)anthranilate:pyrophosphate phosphoribosyl-transferase, EC 2.4.2.18
   Anthranilate + 5-Phospho-alpha-D-ribose 1-diphosphate → H+ + Diphosphate + N-(5-Phospho-D-ribosyl)anthranilate  (H)
   Genes: evm.model.NODE_19954_length_56719_cov_39.322945.4

10. phosphoribosylanthranilate isomerase, EC 5.3.1.24
   N-(5-Phospho-D-ribosyl)anthranilate ⇌ 1-(2-Carboxyphenylamino)-1-deoxy-D-ribulose 5-phosphate  (H)
   Genes: evm.model.NODE_4591_length_67890_cov_35.572189.5

11. indole-3-glycerol-phosphate synthase, EC 4.1.1.48
   1-(2-Carboxyphenylamino)-1-deoxy-D-ribulose 5-phosphate + H+ → C'-(3-Indolyl)-glycerol 3-phosphate + CO2 + H2O  (H)
   Genes: evm.model.NODE_4591_length_67890_cov_35.572189.5

12. D-glyceraldehyde-3-phosphate lyase, EC 4.1.2.8, 4.2.1.20
   C'-(3-Indolyl)-glycerol 3-phosphate → D-glyceraldehyde 3-phosphate + Indole  (H)
   Genes: evm.model.NODE_12397_length_32524_cov_33.941429.2

13. L-serine hydro-lyase (adding indole; L-tryptophan-forming), chloroplast, EC 4.2.1.122, 4.2.1.20
   Indole + L-Serine → H2O + L-Tryptophan  (H)
   Genes: evm.model.NODE_12397_length_32524_cov_33.941429.2

14. L-serine hydrolyase, EC 4.2.1.20
   C'-(3-Indolyl)-glycerol 3-phosphate + L-Serine → D-glyceraldehyde 3-phosphate + H2O + L-Tryptophan  (H)
   Genes: evm.model.NODE_12397_length_32524_cov_33.941429.2

15. L-Phenylalanine:2-oxoglutarate aminotransferase, chloroplast, EC 2.6.1.1, 2.6.1.5, 2.6.1.57
   L-Glutamate + Phenylpyruvate ⇌ 2-Oxoglutarate + L-Phenylalanine  (H)
   Genes: evm.model.NODE_2417_length_33708_cov_28.269609.10 or evm.model.NODE_2080_length_84521_cov_33.951492.8 or NSV4U004634.m.21771

16. tyrosine transaminase, chloroplast, EC 2.6.1.1, 2.6.1.5, 2.6.1.57
   3-(4-Hydroxyphenyl)pyruvate + L-Glutamate ⇌ 2-Oxoglutarate + L-Tyrosine  (H)
   Genes: evm.model.NODE_2417_length_33708_cov_28.269609.10 or evm.model.NODE_2080_length_84521_cov_33.951492.8 or NSV4U004634.m.21771

17. Anthranilate synthase, ammonia
   chorismate + Ammonium → Anthranilate + H+ + H2O + Pyruvate  (H)
   Genes: NSV4U010068.m.28849 or evm.model.NODE_4354_length_201559_cov_25.978880.27

18. Chorismate mutase, EC 5.4.99.5
   chorismate ⇌ Prephenate  (H)
   Genes: evm.model.NODE_22960_length_31042_cov_24.930901.5

19. Prephenate:NAD+ oxidoreductase(decarboxylating)
   Nicotinamide adenine dinucleotide + Prephenate → 3-(4-Hydroxyphenyl)pyruvate + CO2 + Nicotinamide adenine dinucleotide - reduced  (H)

20. L-Phenylalanine:2-oxoglutarate aminotransferase, mitochondria
   L-Glutamate + Phenylpyruvate ⇌ 2-Oxoglutarate + L-Phenylalanine  (mitochondrion)
   Genes: evm.model.NODE_2417_length_33708_cov_28.269609.10 or evm.model.NODE_2080_length_84521_cov_33.951492.8 or NSV4U004634.m.21771

21. tyrosine transaminase, mitochondria
   3-(4-Hydroxyphenyl)pyruvate + L-Glutamate ⇌ 2-Oxoglutarate + L-Tyrosine  (mitochondrion)
   Genes: evm.model.NODE_2417_length_33708_cov_28.269609.10 or evm.model.NODE_2080_length_84521_cov_33.951492.8 or NSV4U004634.m.21771

22. phenylalanine---tRNA ligase
   ATP + L-Phenylalanine + tRNA(Phe) → AMP + H+ + L-Phenylalanyl-tRNA(Phe) + Diphosphate  (mitochondrion)
   Genes: NSV4U000488.m.14876

23. Prephenate dehydratase
   H+ + Prephenate → CO2 + H2O + Phenylpyruvate  (cytoplasm)
   Genes: evm.model.NODE_1293_length_138555_cov_23.791967.13

24. L-Phenylalanine:2-oxoglutarate aminotransferase
   L-Glutamate + Phenylpyruvate ⇌ 2-Oxoglutarate + L-Phenylalanine  (cytoplasm)
   Genes: evm.model.NODE_2417_length_33708_cov_28.269609.10 or evm.model.NODE_2080_length_84521_cov_33.951492.8 or NSV4U004634.m.21771

25. tyrosine transaminase, EC 2.6.1.1, 2.6.1.5, 2.6.1.57
   3-(4-Hydroxyphenyl)pyruvate + L-Glutamate ⇌ 2-Oxoglutarate + L-Tyrosine  (cytoplasm)
   Genes: evm.model.NODE_2417_length_33708_cov_28.269609.10 or evm.model.NODE_2080_length_84521_cov_33.951492.8 or NSV4U004634.m.21771

26. tyrosine---tRNA ligase
   ATP + tRNA(Tyr) + L-Tyrosine → AMP + Diphosphate + L-Tyrosyl-tRNA(Tyr)  (cytoplasm)
   Genes: NSV4U004815.m.22107 or evm.model.NODE_236_length_40356_cov_34.307713.12

27. tryptophan---tRNA ligase
   ATP + tRNA(Trp) + L-Tryptophan → AMP + Diphosphate + L-Tryptophanyl-tRNA(Trp)  (cytoplasm)
   Genes: evm.model.NODE_2080_length_84521_cov_33.951492.22 or NSV4U004741.m.21957

Genes: evm.model.NODE_19954_length_56719_cov_39.322945.4, NSV4U010068.m.28849, evm.model.NODE_4354_length_201559_cov_25.978880.27, evm.model.NODE_22960_length_31042_cov_24.930901.5, NSV4U004510.m.21557, NSV4U003244.m.19694, NSV4U000081.m.13952, evm.model.NODE_11475_length_219056_cov_29.175604.4, evm.model.NODE_12397_length_32524_cov_33.941429.2, evm.model.NODE_4591_length_67890_cov_35.572189.5, NSV4U000488.m.14876, evm.model.NODE_2417_length_33708_cov_28.269609.10, evm.model.NODE_2080_length_84521_cov_33.951492.8, NSV4U004634.m.21771, evm.model.NODE_1293_length_138555_cov_23.791967.13, evm.model.NODE_4697_length_27782_cov_28.763479.4, evm.model.NODE_967_length_13219_cov_28.396551.3, evm.model.NODE_2080_length_84521_cov_33.951492.22, NSV4U004741.m.21957, NSV4U004815.m.22107, evm.model.NODE_236_length_40356_cov_34.307713.12